Tyrosine metabolism in Corynebacterium pseudotuberculosis 267
Subsystem of Path2Models BMID000000142514, a genome-scale metabolic model of Corynebacterium pseudotuberculosis 267. It holds 7 reactions and 7 genes.
The model assigns no subsystems; reactions are grouped by the KEGG pathway of their KEGG reaction, so a group may be only a fragment of its pathway. Arrows are two-way because the pipeline did not curate directions.

1. Succinate-semialdehyde:NADP+ oxidoreductase (MNXR4910_i), EC 1.2.1.16, 1.2.1.79
   2 H(+) + succinate(2-) + NADPH ⇌ 4-oxobutanoate + H2O + NADP(+)  (intracellular)
   Genes: Cp267_0669 or Cp267_2006

2. Succinate-semialdehyde:NAD+ oxidoreductase (MNXR4909_i), EC 1.2.1.16, 1.2.1.24
   2 H(+) + NADH(2-) + succinate(2-) ⇌ 4-oxobutanoate + H2O + NAD(+)  (intracellular)
   Genes: Cp267_0669 or Cp267_2006

3. 3,4-dihydroxyphenylethyleneglycol:NAD+ oxidoreductase (MNXR111_i), EC 1.1.1.1
   3,4-dihydroxyphenylethyleneglycol + NAD(+) ⇌ H(+) + NADH(2-) + 3,4-dihydroxymandelaldehyde  (intracellular)
   Genes: Cp267_1963

4. 3-fumarylpyruvate fumarylhydrolase (MNXR14732_i), EC 3.7.1.-, 3.7.1.20, 3.7.1.5
   H2O + 3-fumarylpyruvate ⇌ H(+) + pyruvate + fumarate(2-)  (intracellular)
   Genes: Cp267_0160

5. L-tyrosine:pyruvate aminotransferase (MNXR18726_i), EC 2.6.1.58
   pyruvate + L-tyrosine zwitterion ⇌ 3-(4-hydroxyphenyl)pyruvate + L-alanine zwitterion  (intracellular)
   Genes: Cp267_0130 or Cp267_1416 or Cp267_1555

6. L-tyrosine:2-oxoglutarate aminotransferase (MNXR32524_i), EC 2.6.1.1, 2.6.1.5, 2.6.1.57, 2.6.1.9
   2-oxoglutarate + L-tyrosine zwitterion ⇌ 3-(4-hydroxyphenyl)pyruvate + L-glutamate  (intracellular)
   Genes: Cp267_0130 or Cp267_1416 or Cp267_1555

7. L-Tyrosine:oxygen oxidoreductase (deaminating) (MNXR14134_i), EC 1.4.3.2
   H(+) + H2O + dioxygen + L-tyrosine zwitterion ⇌ H(+) + NH4(+) + 3-(4-hydroxyphenyl)pyruvate + hydrogen peroxide  (intracellular)
   Genes: Cp267_0130 or Cp267_1416 or Cp267_1555